Glyoxylate and dicarboxylate metabolism in an organism or community that the file does not name
Subsystem of SRR9220540.asm1 (Gibbons-Lab/2021_microbiome_course_data), a genome-scale metabolic model of an organism or community that the file does not name. It holds 5 reactions and 14 genes.
The model file names no subsystems; reactions are grouped by the subsystem or pathway that their identifiers have in BiGG, VMH, KEGG or MetaCyc, so a group may be only a fragment of its pathway.

reaction | equation | compartment | EC | gene rule | PMID
DDPGA: 2-dehydro-3-deoxy-phosphogluconate aldolase | 4 Hydroxy 2 oxoglutarate ⇌ Glyoxylate + Pyruvate | cytosol | 4.1.3.16, 4.1.3.42 | k141_1545_23 or k141_1565_16 or (k141_1796_1 and k141_486_1) | -
GLXO1: Glyoxylate oxidase | Glyoxylate + H2O + NAD+ → 2 H+ + NADH + Oxalate | cytosol | - | k141_118_2 or k141_2117_52 | -
GLYCTO1: Glycolate oxidase | Glycolate + O2 → Glyoxylate + Hydrogen peroxide | cytosol | 1.1.3.15 | k141_458_47 or (k141_458_45 and k141_458_46) or (k141_458_45 and k141_458_46 and k141_458_47) | -
HBCHLR: (3R)-3-Hydroxybutanoyl-CoA hydro-lyase | (R)-3-Hydroxybutyryl-CoA ⇌ Crotonoyl-CoA + H2O | cytosol | 4.2.1.55 | k141_2274_33 or k141_2274_34 or k141_2274_75 | -
TRSARyr: Tartronate semialdehyde reductase (NADP) | 2-Hydroxy-3-oxopropanoate + H+ + NADPH → (R)-Glycerate + NADP+ | cytosol | - | k141_702_29 or k141_826_5 | -

Genes: k141_1545_23, k141_1565_16, k141_1796_1, k141_486_1, k141_118_2, k141_2117_52, k141_458_47, k141_458_45, k141_458_46, k141_2274_33, k141_2274_34, k141_2274_75, k141_702_29, k141_826_5